Sulfur metabolism in Rothia mucilaginosa (strain DY-18)
Subsystem of Path2Models BMID000000141962, a genome-scale metabolic model of Rothia mucilaginosa (strain DY-18). It holds 9 reactions and 8 genes.
The model assigns no subsystems; reactions are grouped by the KEGG pathway of their KEGG reaction, so a group may be only a fragment of its pathway. Arrows are two-way because the pipeline did not curate directions.

1. O3-acetyl-L-serine:hydrogen-sulfide 2-amino-2-carboxyethyltransferase, EC 2.5.1.47, 2.5.1.49, 2.5.1.65, 4.2.99.8
   acetate + L-cysteine zwitterion <=> O-acetyl-L-serine zwitterion + hydrogen sulfide  (intracellular)
   Genes: RMDY18_07950 or MetaCyc_GH63_783_MONOMER

2. acetyl-CoA:L-serine O-acetyltransferase, EC 2.3.1.30
   CoA + O-acetyl-L-serine zwitterion <=> acetyl-CoA(4-) + L-serine  (intracellular)
   Genes: RMDY18_07930 or MetaCyc_GH63_781_MONOMER

3. O4-succinyl-L-homoserine:hydrogen sulfide S-(3-amino-3-carboxypropyl)transferase, EC 2.5.1.-, 2.5.1.48, 4.2.99.9
   O-succinyl-L-homoserinate(1-) + hydrogen sulfide <=> homocysteine zwitterion + succinate(2-)  (intracellular)
   Genes: RMDY18_17360

4. hydrogen-sulfide:acceptor oxidoreductase, EC 1.8.99.1
   3 H2O + hydrogen sulfide + an oxidized electron acceptor <=> 6 H(+) + AH2 + HSO(3)(-)  (intracellular)
   Genes: MetaCyc_GH63_891_MONOMER

5. adenosine 3',5'-bisphosphate,sulfite:oxidized-thioredoxin oxidoreductase (3'-phosphoadenosine-5'-phosphosulfate -forming), EC 1.8.4.8
   H(+) + thioredoxin disulfide + adenosine 3',5'-bisphosphate + HSO(3)(-) <=> thioredoxin + 3'-phosphoadenosine-5'-phosphosulfate  (intracellular)
   Genes: MetaCyc_GH63_891_MONOMER

6. Hydrogen-sulfide:ferredoxin oxidoreductase, EC 1.8.7.1
   8 H(+) + 3 reduced ferredoxin + HSO(3)(-) <=> 3 oxidized ferredoxin + 3 H2O + hydrogen sulfide  (intracellular)
   Genes: MetaCyc_GH63_891_MONOMER

7. hydrogen-sulfide:NADP+ oxidoreductase, EC 1.8.1.2, 1.8.2.2
   3 H2O + 3 NADP(+) + hydrogen sulfide <=> 3 H(+) + 3 NADPH + HSO(3)(-)  (intracellular)
   Genes: MetaCyc_GH63_891_MONOMER

8. Sulfite:oxygen oxidoreductase, EC 1.8.3.1
   H2O + dioxygen + HSO(3)(-) <=> H(+) + hydrogen peroxide + sulfate  (intracellular)
   Genes: MetaCyc_GH63_310_MONOMER

9. ATP:sulfate adenylyltransferase, EC 2.7.7.4
   H(+) + ATP + sulfate <=> diphosphate(3-) + adenosine 5'-phosphosulfate  (intracellular)
   Genes: MetaCyc_GH63_467_MONOMER